Pathway: Pyrimidine metabolism - Rhizobium sp. SRDI969
KEGG pathway rhis00240
Organism: Rhizobium sp. SRDI969 (Prokaryotes > Bacteria > Alphaproteobacteria > Rhizobium)
Projected from a reference pathway through KEGG orthologs, so not all of it need apply to this organism.
Only part of this genome's gene assignments is listed here.
Class: Metabolism > Nucleotide metabolism

[Pyrimidine ribonucleotide biosynthesis, UMP => UDP/UTP,CDP/CTP (module M00052, complete in this genome)]
(1) UMP <=> UDP. ATP + UMP <=> ADP + UDP (R00158, EC 2.7.4.22). Catalysed by uridylate kinase: pyrH (N2A41_09125).
(2) UDP <=> UTP. ATP + UDP <=> ADP + UTP (R00156, EC 2.7.4.6). Catalysed by nucleoside-diphosphate kinase: ndk (N2A41_06720).
(3) UTP => CTP. ATP + UTP + Ammonia <=> ADP + Orthophosphate + CTP (R00571, EC 6.3.4.2). Catalysed by CTP synthase: N2A41_10430. Alternatively: ATP + UTP + L-Glutamine + H2O <=> ADP + Orthophosphate + CTP + L-Glutamate (R00573, EC 6.3.4.2). Catalysed by CTP synthase: N2A41_10430.
(4) CTP <=> CDP. ATP + CDP <=> ADP + CTP (R00570, EC 2.7.4.6). Catalysed by nucleoside-diphosphate kinase: ndk.

[Pyrimidine deoxyribonucleotide biosynthesis, UDP => dTTP (module M00938, complete in this genome)]
(1) UDP => dUDP. Reaction R02018.
(2) dUDP <=> dUTP. ATP + dUDP <=> ADP + dUTP (R02331, EC 2.7.4.6). Catalysed by nucleoside-diphosphate kinase: ndk.
(3) dUTP => dUMP. dUTP + H2O <=> dUMP + Diphosphate (R02100, EC 3.6.1.23). Catalysed by dUTP diphosphatase: dut (N2A41_24000).
(4) dUMP => dTMP. Reaction R02101 or R06613.
(5) dTMP => dTDP. ATP + dTMP <=> ADP + dTDP (R02094, EC 2.7.4.9). Catalysed by dTMP kinase: tmk (N2A41_10280).
(6) dTDP <=> dTTP. ATP + dTDP <=> ADP + dTTP (R02093, EC 2.7.4.6). Catalysed by nucleoside-diphosphate kinase: ndk.

[Further reactions]
Uracil <=> 5,6-Dihydrouracil. 5,6-Dihydrouracil + NAD+ <=> Uracil + NADH + H+ (R00977, EC 1.3.1.1). Catalysed by dihydropyrimidine dehydrogenase (NAD+) subunit PreA: preA (N2A41_16610).
Thymine <=> (R)-5,6-Dihydrothymine. (R)-5,6-Dihydrothymine + NAD+ <=> Thymine + NADH + H+ (R11026, EC 1.3.1.1). Catalysed by dihydropyrimidine dehydrogenase (NAD+) subunit PreA: preA.
L-Glutamine => Carbamoyl phosphate. 2 ATP + L-Glutamine + HCO3- + H2O <=> 2 ADP + Orthophosphate + L-Glutamate + Carbamoyl phosphate (R00575, EC 6.3.5.5). Catalysed by carbamoyl-phosphate synthase large subunit: carB (N2A41_14850); carbamoyl-phosphate synthase small subunit: carA (N2A41_14820).
N-Carbamoyl-L-aspartate <=> (S)-Dihydroorotate. (S)-Dihydroorotate + H2O <=> N-Carbamoyl-L-aspartate (R01993, EC 3.5.2.3). Catalysed by dihydroorotase: pyrC (N2A41_00590), N2A41_07545, N2A41_30890.
Orotidine 5'-phosphate => UMP. Orotidine 5'-phosphate <=> UMP + CO2 (R00965, EC 4.1.1.23). Catalysed by orotidine-5'-phosphate decarboxylase: pyrF (N2A41_23905).
Uracil => UMP. UMP + Diphosphate <=> Uracil + 5-Phospho-alpha-D-ribose 1-diphosphate (R00966, EC 2.4.2.9). Catalysed by uracil phosphoribosyltransferase: upp (N2A41_23300).
UMP => Uridine. UMP + H2O <=> Uridine + Orthophosphate (R00963, EC 3.1.3.5). Catalysed by 5'/3'-nucleotidase: surE (N2A41_08655).
dUMP => dUDP. ATP + dUMP <=> ADP + dUDP (R02098, EC 2.7.4.9). Catalysed by dTMP kinase: tmk.
dUMP => Deoxyuridine. dUMP + H2O <=> Deoxyuridine + Orthophosphate (R02102, EC 3.1.3.5). Catalysed by 5'/3'-nucleotidase: surE.
Deoxyuridine <=> Uracil. Deoxyuridine + Orthophosphate <=> Uracil + 2-Deoxy-D-ribose 1-phosphate (R02484, EC 2.4.2.4). Catalysed by thymidine phosphorylase: deoA (N2A41_23290).
dTMP => Thymidine. dTMP + H2O <=> Thymidine + Orthophosphate (R01569, EC 3.1.3.5). Catalysed by 5'/3'-nucleotidase: surE.
Thymidine <=> Thymine + 2-Deoxy-D-ribose 1-phosphate. Thymidine + Orthophosphate <=> Thymine + 2-Deoxy-D-ribose 1-phosphate (R01570, EC 2.4.2.4). Catalysed by thymidine phosphorylase: deoA.
dTTP => dTMP. dTTP + H2O <=> dTMP + Diphosphate (R11323, EC 3.6.1.9). Catalysed by nucleoside triphosphate diphosphatase: mazG (N2A41_09355).
UTP => UMP. UTP + H2O <=> UMP + Diphosphate (R00662, EC 3.6.1.9). Catalysed by nucleoside triphosphate diphosphatase: mazG.
CTP => CMP. CTP + H2O <=> CMP + Diphosphate (R00515, EC 3.6.1.9). Catalysed by nucleoside triphosphate diphosphatase: mazG.
CMP => Cytidine. CMP + H2O <=> Cytidine + Orthophosphate (R00511, EC 3.1.3.5). Catalysed by 5'/3'-nucleotidase: surE.
CMP <=> CDP. ATP + CMP <=> ADP + CDP (R00512, EC 2.7.4.25). Catalysed by CMP/dCMP kinase: cmk (N2A41_22730).
dCDP <=> dCTP. ATP + dCDP <=> ADP + dCTP (R02326, EC 2.7.4.6). Catalysed by nucleoside-diphosphate kinase: ndk.
dCMP => Deoxycytidine. dCMP + H2O <=> Deoxycytidine + Orthophosphate (R01664, EC 3.1.3.5). Catalysed by 5'/3'-nucleotidase: surE.
dCMP <=> dCDP. ATP + dCMP <=> ADP + dCDP (R01665, EC 2.7.4.25). Catalysed by CMP/dCMP kinase: cmk.
2'-Deoxy-5-hydroxymethylcytidine-5'-diphosphate => 2'-Deoxy-5-hydroxymethylcytidine-5'-triphosphate. 2'-Deoxy-5-hydroxymethylcytidine-5'-diphosphate + ATP <=> 2'-Deoxy-5-hydroxymethylcytidine-5'-triphosphate + ADP (R00139, EC 2.7.4.6). Catalysed by nucleoside-diphosphate kinase: ndk.
3'-UMP => Uridine. 3'-UMP + H2O <=> Uridine + Orthophosphate (R01877, EC 3.1.3.6). Catalysed by 5'/3'-nucleotidase: surE.
3'-CMP => Cytidine. 3'-CMP + H2O <=> Cytidine + Orthophosphate (R02370, EC 3.1.3.6). Catalysed by 5'/3'-nucleotidase: surE.

[Modules complete in this genome]
Pyrimidine ribonucleotide biosynthesis, UMP => UDP/UTP,CDP/CTP (M00052)
Pyrimidine deoxyribonucleotide biosynthesis, UDP => dTTP (M00938)
